One subsystem of Path2Models BMID000000141611, a genome-scale metabolic model of Xanthomonas oryzae pv. oryzae (strain KACC10331 / KXO85): 15 reactions and 16 genes.
The model assigns no subsystems; reactions are grouped by the KEGG pathway of their KEGG reaction, so a group may be only a fragment of its pathway. Arrows are two-way because the pipeline did not curate directions.

reaction | equation | compartment | EC | gene rule | PMID
(S)-3-Hydroxybutanoyl-CoA hydro-lyase | H2O + crotonoyl-CoA(4-) <=> (S)-3-hydroxybutanoyl-CoA(4-) | intracellular | 4.2.1.-, 4.2.1.116, 4.2.1.17, 4.2.1.55 | XOO1848 or XOO2452 | -
(S)-3-Hydroxybutanoyl-CoA:NAD+ oxidoreductase | H(+) + NADH(2-) + acetoacetyl-CoA(4-) <=> (S)-3-hydroxybutanoyl-CoA(4-) + NAD(+) | intracellular | 1.1.1.157, 1.1.1.211, 1.1.1.35 | XOO1848 or XOO2537 | -
2-oxoadipate dehydrogenase complex | CoA + 2-oxoadipate(2-) + NAD(+) <=> NADH(2-) + CO(2) + glutaryl-CoA(5-) | intracellular | 1.2.1.52, 1.2.4.2, 1.8.1.4, 2.3.1.61 | XOO2044 | -
Glutaryl-CoA:(acceptor) 2,3-oxidoreductase (decarboxylating) | CO(2) + crotonoyl-CoA(4-) + a reduced electron-transfer flavoprotein <=> Electron-transferring flavoprotein + glutaryl-CoA(5-) | intracellular | 1.3.8.6, 1.3.99.7 | XOO1517 | -
Indole-3-acetaldehyde:NAD+ oxidoreductase | H2O + indole-3-acetaldehyde + NAD(+) <=> 2 H(+) + NADH(2-) + indole-3-acetate | intracellular | 1.2.1.3 | XOO2240 or XOO3729 | -
5-Hydroxyindoleacetaldehyde:NAD+ oxidoreductase | 2 H(+) + NADH(2-) + (5-hydroxyindol-3-yl)acetate <=> (5-hydroxyindol-3-yl)acetaldehyde + H2O + NAD(+) | intracellular | 1.2.1.3 | XOO2240 or XOO3729 | -
5-hydroxyindoleacetaldehyde:oxygen oxidoreductase | H(+) + (5-hydroxyindol-3-yl)acetate + hydrogen peroxide <=> (5-hydroxyindol-3-yl)acetaldehyde + H2O + dioxygen | intracellular | 1.2.3.1 | XOO2240 or XOO3729 | -
R02670 | 2 H(+) + 2 hydrogen peroxide + 2 superoxide + Cinnavalininate <=> 2 3-hydroxyanthranilate + 4 dioxygen | intracellular | 1.11.1.21, 1.11.1.6 | XOO0417 or XOO0447 or XOO3423 | -
3-Hydroxyanthranilate:oxygen 3,4-oxidoreductase (decyclizing) | H(+) + cis,cis-2-amino-3-(3-oxoprop-1-enyl)but-2-enedioate <=> 3-hydroxyanthranilate + dioxygen | intracellular | 1.13.11.6 | XOO2424 | -
3-Hydroxy-L-kynurenine hydrolase | H2O + 3-hydroxy-L-kynurenine zwitterion <=> H(+) + L-alanine zwitterion + 3-hydroxyanthranilate | intracellular | 3.7.1.3 | XOO2428 | -
Formylkynurenine hydrolase | H(+) + N-formylanthranilate + L-alanine zwitterion <=> N-formyl-L-kynurenine zwitterion + H2O | intracellular | 3.7.1.3 | XOO2428 | -
L-tryptophan:oxygen 2,3-oxidoreductase (decyclizing) | dioxygen + L-tryptophan zwitterion <=> N-formyl-L-kynurenine zwitterion | intracellular | 1.13.11.11, 1.13.11.52 | XOO4075 | -
L-Kynurenine hydrolase | H2O + L-kynurenine zwitterion <=> H(+) + anthranilate + L-alanine zwitterion | intracellular | 3.7.1.3 | XOO2428 | -
L-Kynurenine,NADPH:oxygen oxidoreductase (3-hydroxylating) | H2O + NADP(+) + 3-hydroxy-L-kynurenine zwitterion <=> H(+) + L-kynurenine zwitterion + dioxygen + NADPH | intracellular | 1.14.13.9 | XOO2429 | -
Acetyl-CoA:acetyl-CoA C-acetyltransferase | CoA + acetoacetyl-CoA(4-) <=> 2 acetyl-CoA(4-) | intracellular | 2.3.1.16, 2.3.1.9 | XOO1881 or XOO4084 | -

Genes: XOO1848, XOO2537, XOO2452, XOO1881, XOO4084, XOO1517, XOO0417, XOO0447, XOO3423, XOO2044, XOO2424, XOO2428, XOO2429, XOO4075, XOO2240, XOO3729

Subsystem: Tryptophan metabolism